One subsystem of Gut microbiome atlas model msp_0195, a genome-scale metabolic model of Desulfovibrio piger (metagenomic species pangenome msp_0195): 9 reactions.
The model file names no subsystems; reactions are grouped by the subsystem or pathway that their identifiers have in BiGG, VMH, KEGG or MetaCyc, so a group may be only a fragment of its pathway.

1. ATP:pyridoxal 5'-phosphotransferase, EC 2.7.1.35
   ATP + Pyridoxal -> ADP + Pyridoxal phosphate  (cytosol)

2. Pyridoxine:NADP+ 4-oxidoreductase, EC 1.1.1.65
   NADPH + H+ + Pyridoxal -> NADP + Pyridoxol  (cytosol)

3. ATP:pyridoxal 5'-phosphotransferase, EC 2.7.1.35
   ATP + Pyridoxol -> ADP + Pyridoxine phosphate  (cytosol)

4. ATP:pyridoxal 5'-phosphotransferase, EC 2.7.1.35
   ATP + PM -> ADP + Pyridoxamine phosphate  (cytosol)

5. O-Phospho-4-hydroxy-L-threonine:2-oxoglutarate aminotransferase, EC 2.6.1.52
   2-Oxoglutarate + 4-(Phosphonooxy)-threonine <-> L-Glutamate + 2-Oxo-3-hydroxy-4-phosphobutanoate  (cytosol)

6. O-Phospho-4-hydroxy-L-threonine phospho-lyase (adding water), EC 4.2.3.1
   H2O + 4-(Phosphonooxy)-threonine -> Phosphate + H+ + 4-Hydroxy-L-threonine  (cytosol)

7. NAD-dependent threonine 4-phosphate dehydrogenase, EC 1.1.1.262
   NAD + 4-(Phosphonooxy)-threonine <-> NADH + H+ + 2-Amino-3-oxo-4-phosphonooxybutyrate  (cytosol)

8. rxn05116
   H+ + 2-Amino-3-oxo-4-phosphonooxybutyrate -> CO2 + 3-Amino-2-oxopropyl phosphate  (cytosol)

9. pyridoxine 5'-phosphate synthase, EC 2.6.99.2
   1-deoxy-D-xylulose5-phosphate + 3-Amino-2-oxopropyl phosphate -> 2 H2O + Phosphate + 2 H+ + Pyridoxine phosphate  (cytosol)

Subsystem: Vitamin B6 metabolism